Microbial metabolism in diverse environments - Staphylococcus aureus subsp. aureus JKD6159 (CA-MRSA)
KEGG pathway suj01120
Organism: Staphylococcus aureus subsp. aureus JKD6159 (CA-MRSA) (Prokaryotes > Bacteria > Bacilli > Staphylococcus)
Genes are placed on KEGG's reference pathway by orthology. The organism may not use every step.
Class: Pathway map

## Pentose phosphate pathway (Pentose phosphate cycle) (module M00004, complete in this genome)
(1) beta-D-Glucose 6-phosphate <=> D-Glucono-1,5-lactone 6-phosphate. beta-D-Glucose 6-phosphate + NADP+ <=> D-Glucono-1,5-lactone 6-phosphate + NADPH + H+ (R02736, EC 1.1.1.363, 1.1.1.49). Catalysed by glucose-6-phosphate 1-dehydrogenase: zwf (SAA6159_01434). Alternatively: beta-D-Glucose 6-phosphate + NAD+ <=> D-Glucono-1,5-lactone 6-phosphate + NADH + H+ (R10907, EC 1.1.1.363). Catalysed by glucose-6-phosphate 1-dehydrogenase: zwf.
(2) D-Glucono-1,5-lactone 6-phosphate <=> 6-Phospho-D-gluconate. D-Glucono-1,5-lactone 6-phosphate + H2O <=> 6-Phospho-D-gluconate (R02035, EC 3.1.1.31). Catalysed by 6-phosphogluconolactonase: SAA6159_01853.
(3) 6-Phospho-D-gluconate <=> D-Ribulose 5-phosphate. 6-Phospho-D-gluconate + NADP+ <=> D-Ribulose 5-phosphate + CO2 + NADPH + H+ (R01528, EC 1.1.1.44). Catalysed by 6-phosphogluconate dehydrogenase: gndA (SAA6159_01447). Alternatively: 6-Phospho-D-gluconate + NAD+ <=> D-Ribulose 5-phosphate + CO2 + NADH + H+ (R10221, EC 1.1.1.343). Catalysed by 6-phosphogluconate dehydrogenase: gndA.
(4) D-Ribulose 5-phosphate <=> D-Xylulose 5-phosphate (R01529, EC 5.1.3.1). Catalysed by ribulose-phosphate 3-epimerase: rpe (SAA6159_01075).
(5) From the product of step 3: D-Ribulose 5-phosphate <=> D-Ribose 5-phosphate. D-Ribose 5-phosphate <=> D-Ribulose 5-phosphate (R01056, EC 5.3.1.6). Catalysed by ribose 5-phosphate isomerase A: SAA6159_02240.
(6) D-Ribose 5-phosphate + D-Xylulose 5-phosphate <=> Sedoheptulose 7-phosphate + D-Glyceraldehyde 3-phosphate. Sedoheptulose 7-phosphate + D-Glyceraldehyde 3-phosphate <=> D-Ribose 5-phosphate + D-Xylulose 5-phosphate (R01641, EC 2.2.1.1). Catalysed by transketolase: tkt (SAA6159_01209).
(7) Sedoheptulose 7-phosphate + D-Glyceraldehyde 3-phosphate <=> D-Erythrose 4-phosphate + D-Fructose 6-phosphate (R08575, EC 2.2.1.2). Catalysed by transaldolase: SAA6159_01702.
(8) D-Erythrose 4-phosphate + D-Xylulose 5-phosphate <=> D-Fructose 6-phosphate + D-Glyceraldehyde 3-phosphate. D-Fructose 6-phosphate + D-Glyceraldehyde 3-phosphate <=> D-Erythrose 4-phosphate + D-Xylulose 5-phosphate (R01067, EC 2.2.1.1). Catalysed by transketolase: tkt.
(9) D-Fructose 6-phosphate <=> alpha-D-Glucose 6-phosphate. alpha-D-Glucose 6-phosphate <=> D-Fructose 6-phosphate (R13199, EC 5.3.1.9). Catalysed by glucose-6-phosphate isomerase: SAA6159_00821.
(10) alpha-D-Glucose 6-phosphate <=> beta-D-Glucose 6-phosphate (R02739, EC 5.3.1.9). Catalysed by glucose-6-phosphate isomerase: SAA6159_00821.

## Formaldehyde assimilation, ribulose monophosphate pathway (module M00345, complete in this genome)
(1) D-Ribulose 5-phosphate + Formaldehyde <=> D-arabino-Hex-3-ulose 6-phosphate (R05338, EC 4.1.2.43). Catalysed by 3-hexulose-6-phosphate synthase: hxlA (SAA6159_00524).
(2) D-arabino-Hex-3-ulose 6-phosphate <=> D-Fructose 6-phosphate (R05339, EC 5.3.1.27). Catalysed by 6-phospho-3-hexuloisomerase: hxlB (SAA6159_00525).
(3) D-Fructose 6-phosphate <=> D-Fructose 1,6-bisphosphate. ATP + D-Fructose 6-phosphate <=> ADP + D-Fructose 1,6-bisphosphate (R00756, EC 2.7.1.11). Catalysed by 6-phosphofructokinase 1: pfkA (SAA6159_01622).
(4) D-Fructose 1,6-bisphosphate <=> D-Glyceraldehyde 3-phosphate. D-Fructose 1,6-bisphosphate <=> Glycerone phosphate + D-Glyceraldehyde 3-phosphate (R01068, EC 4.1.2.13). Catalysed by fructose-bisphosphate aldolase, class I: SAA6159_02502; fructose-bisphosphate aldolase, class II: SAA6159_02039.

## Phosphate acetyltransferase-acetate kinase pathway, acetyl-CoA => acetate (module M00579, complete in this genome)
(1) Acetyl-CoA <=> Acetyl phosphate. Acetyl-CoA + Orthophosphate <=> CoA + Acetyl phosphate (R00230, EC 2.3.1.8). Catalysed by phosphate acetyltransferase: pta (SAA6159_00541).
(2) Acetyl phosphate <=> Acetate. ATP + Acetate <=> ADP + Acetyl phosphate (R00315, EC 2.7.2.1). Catalysed by acetate kinase: SAA6159_01635.

## Reductive pentose phosphate cycle (Calvin cycle) (module M00165, partly present)
(1) CO2 + D-Ribulose 1,5-bisphosphate <=> 3-Phospho-D-glycerate. Reaction R00024. No gene is listed for this step.
(2) 3-Phospho-D-glycerate <=> 3-Phospho-D-glyceroyl phosphate. ATP + 3-Phospho-D-glycerate <=> ADP + 3-Phospho-D-glyceroyl phosphate (R01512, EC 2.7.2.3). Catalysed by phosphoglycerate kinase: SAA6159_00730.
(3) 3-Phospho-D-glyceroyl phosphate <=> D-Glyceraldehyde 3-phosphate. D-Glyceraldehyde 3-phosphate + Orthophosphate + NAD+ <=> 3-Phospho-D-glyceroyl phosphate + NADH + H+ (R01061, EC 1.2.1.12, 1.2.1.59). Catalysed by glyceraldehyde 3-phosphate dehydrogenase (phosphorylating): gap (SAA6159_00729); glyceraldehyde-3-phosphate dehydrogenase (NAD(P)+) (phosphorylating): gap (SAA6159_01611). Alternatively: D-Glyceraldehyde 3-phosphate + Orthophosphate + NADP+ <=> 3-Phospho-D-glyceroyl phosphate + NADPH + H+ (R01063, EC 1.2.1.59). Catalysed by glyceraldehyde-3-phosphate dehydrogenase (NAD(P)+) (phosphorylating): gap.
(4) D-Glyceraldehyde 3-phosphate <=> Glycerone phosphate (R01015, EC 5.3.1.1). Catalysed by triosephosphate isomerase (TIM): tpiA (SAA6159_00731).
(5) D-Glyceraldehyde 3-phosphate + Glycerone phosphate <=> D-Fructose 1,6-bisphosphate. Reaction R01068 (SAA6159_02502, SAA6159_02039), as in step 4 of module M00345.
(6) D-Fructose 1,6-bisphosphate <=> D-Fructose 6-phosphate. D-Fructose 1,6-bisphosphate + H2O <=> D-Fructose 6-phosphate + Orthophosphate (R00762, EC 3.1.3.11). Catalysed by fructose-1,6-bisphosphatase III: SAA6159_02412.
(7) D-Fructose 6-phosphate + D-Glyceraldehyde 3-phosphate <=> D-Erythrose 4-phosphate + D-Xylulose 5-phosphate. Reaction R01067 (tkt), as in step 8 of module M00004.
(8) D-Erythrose 4-phosphate + Glycerone phosphate <=> Sedoheptulose 1,7-bisphosphate. Sedoheptulose 1,7-bisphosphate <=> Glycerone phosphate + D-Erythrose 4-phosphate (R01829, EC 4.1.2.13). Catalysed by fructose-bisphosphate aldolase, class I: SAA6159_02502; fructose-bisphosphate aldolase, class II: SAA6159_02039.
(9) From the product of step 7: D-Erythrose 4-phosphate + D-Fructose 6-phosphate <=> Sedoheptulose 7-phosphate + D-Glyceraldehyde 3-phosphate. Reaction R08575 (SAA6159_01702), as in step 7 of module M00004.
(10) From the product of step 8: Sedoheptulose 1,7-bisphosphate <=> Sedoheptulose 7-phosphate. Reaction R01845. No gene is listed for this step.
(11) Sedoheptulose 7-phosphate + D-Glyceraldehyde 3-phosphate <=> D-Ribose 5-phosphate + D-Xylulose 5-phosphate. Reaction R01641 (tkt), as in step 6 of module M00004.
(12) D-Ribose 5-phosphate <=> D-Ribulose 5-phosphate. Reaction R01056 (SAA6159_02240), as in step 5 of module M00004.
(13) From the product of step 11: D-Xylulose 5-phosphate <=> D-Ribulose 5-phosphate. Reaction R01529 (rpe), as in step 4 of module M00004.
(14) D-Ribulose 5-phosphate <=> D-Ribulose 1,5-bisphosphate. Reaction R01523. No gene is listed for this step.

## Reductive citrate cycle (Arnon-Buchanan cycle) (module M00173, partly present)
(1) Acetyl-CoA <=> Pyruvate. 2 Reduced ferredoxin + Acetyl-CoA + CO2 + 2 H+ <=> 2 Oxidized ferredoxin + Pyruvate + CoA (R01196, EC 1.2.7.11). Catalysed by 2-oxoglutarate/2-oxoacid ferredoxin oxidoreductase subunit alpha: SAA6159_01144; 2-oxoglutarate/2-oxoacid ferredoxin oxidoreductase subunit beta: SAA6159_01145.
(2) Pyruvate <=> Phosphoenolpyruvate. Reaction R00199 or R00206. No gene is listed for this step.
(3) Phosphoenolpyruvate <=> Oxaloacetate. Reaction R00345. No gene is listed for this step.
* Alternative to steps 2-3: Pyruvate <=> Oxaloacetate. ATP + Pyruvate + HCO3- <=> ADP + Orthophosphate + Oxaloacetate (R00344, EC 6.4.1.1). Catalysed by pyruvate carboxylase: SAA6159_00969.
(4) Oxaloacetate <=> (S)-Malate. Reaction R00342. No gene is listed for this step.
(5) (S)-Malate <=> Fumarate. (S)-Malate <=> Fumarate + H2O (R01082, EC 4.2.1.2). Catalysed by fumarate hydratase, class II: fumC (SAA6159_01779).
(6) Fumarate <=> Succinate. Quinone + Succinate <=> Hydroquinone + Fumarate (R02164, EC 1.3.5.1). Catalysed by succinate dehydrogenase flavoprotein subunit: sdhA (SAA6159_01002); succinate dehydrogenase iron-sulfur subunit: sdhB (SAA6159_01003); succinate dehydrogenase cytochrome b subunit: SAA6159_01001.
(7) Succinate <=> Succinyl-CoA. ATP + Succinate + CoA <=> ADP + Orthophosphate + Succinyl-CoA (R00405, EC 6.2.1.5). Catalysed by succinyl-CoA synthetase alpha subunit: sucD (SAA6159_01101); succinyl-CoA synthetase beta subunit: sucC (SAA6159_01100).
(8) Succinyl-CoA <=> 2-Oxoglutarate. 2 Reduced ferredoxin + Succinyl-CoA + CO2 + 2 H+ <=> 2 Oxidized ferredoxin + 2-Oxoglutarate + CoA (R01197, EC 1.2.7.11, 1.2.7.3). Catalysed by 2-oxoglutarate/2-oxoacid ferredoxin oxidoreductase subunit alpha: SAA6159_01144; 2-oxoglutarate/2-oxoacid ferredoxin oxidoreductase subunit beta: SAA6159_01145.
(9) 2-Oxoglutarate <=> Isocitrate. Isocitrate + NADP+ <=> 2-Oxoglutarate + CO2 + NADPH + H+ (R00267, EC 1.1.1.42). Catalysed by isocitrate dehydrogenase: icd (SAA6159_01618).
(10) Isocitrate <=> cis-Aconitate. Isocitrate <=> cis-Aconitate + H2O (R01900, EC 4.2.1.3). Catalysed by aconitate hydratase: acnA (SAA6159_01216).
(11) cis-Aconitate <=> Citrate. Citrate <=> cis-Aconitate + H2O (R01325, EC 4.2.1.3). Catalysed by aconitate hydratase: acnA.
(12) Citrate <=> (3S)-Citryl-CoA. Reaction R01322. No gene is listed for this step.
(13) (3S)-Citryl-CoA <=> Oxaloacetate + Acetyl-CoA. Reaction R00354. No gene is listed for this step.

## Assimilatory nitrate reduction, nitrate => ammonia (module M00531, partly present)
(1) Nitrate <=> Nitrite. Nitrite + Acceptor + H2O <=> Nitrate + Reduced acceptor (R00798, EC 1.7.99.-). Catalysed by nitrate reductase / nitrite oxidoreductase, alpha subunit: SAA6159_02298; nitrate reductase / nitrite oxidoreductase, beta subunit: narH (SAA6159_02297); nitrate reductase gamma subunit: narI (SAA6159_02295).
(2) Nitrite <=> Ammonia. Ammonia + 3 NAD+ + 2 H2O <=> Nitrite + 3 NADH + 3 H+ (R00787, EC 1.7.1.4). Catalysed by nitrite reductase [NAD(P)H] small subunit: nirD (SAA6159_02300); nitrite reductase [NAD(P)H] large subunit: nirB (SAA6159_02301). Alternatively: Ammonia + 3 NADP+ + 2 H2O <=> Nitrite + 3 NADPH + 3 H+ (R00789, EC 1.7.1.4). Catalysed by nitrite reductase [NAD(P)H] small subunit: nirD; nitrite reductase [NAD(P)H] large subunit: nirB.

## Further reactions
* Acetyl-CoA <=> Malonyl-CoA. ATP + Acetyl-CoA + HCO3- <=> ADP + Orthophosphate + Malonyl-CoA (R00742, EC 6.4.1.2). Catalysed by acetyl-CoA carboxylase, biotin carboxylase subunit: accC (SAA6159_01462), SAA6159_01539; acetyl-CoA carboxylase carboxyl transferase subunit alpha: SAA6159_01623; acetyl-CoA carboxylase carboxyl transferase subunit beta: accD (SAA6159_01624); acetyl-CoA carboxylase biotin carboxyl carrier protein: accB (SAA6159_01463), SAA6159_01540.
* Propenoyl-CoA <=> Propanoyl-CoA. Propanoyl-CoA + NADP+ <=> Propenoyl-CoA + NADPH + H+ (R00919, EC 1.3.1.-). Catalysed by acrylyl-CoA reductase (NADPH): SAA6159_02274.
* (S)-3-Hydroxybutanoyl-CoA <=> Acetoacetyl-CoA. (S)-3-Hydroxybutanoyl-CoA + NAD+ <=> Acetoacetyl-CoA + NADH + H+ (R01975, EC 1.1.1.35). Catalysed by 3-hydroxyacyl-CoA dehydrogenase: SAA6159_00206.
* Acetoacetyl-CoA <=> Acetyl-CoA. 2 Acetyl-CoA <=> CoA + Acetoacetyl-CoA (R00238, EC 2.3.1.16, 2.3.1.9). Catalysed by acetyl-CoA C-acetyltransferase: SAA6159_00328, SAA6159_00529; acetyl-CoA acyltransferase: SAA6159_00205.
* Catechol <=> 2-Hydroxymuconate semialdehyde. Catechol + Oxygen <=> 2-Hydroxymuconate semialdehyde (R00816, EC 1.13.11.2). Catalysed by catechol 2,3-dioxygenase: SAA6159_01045, SAA6159_02418.
* 2-Hydroxymuconate <=> gamma-Oxalocrotonate (R03966, EC 5.3.2.6). Catalysed by 4-oxalocrotonate tautomerase: SAA6159_01228.
* Acetaldehyde <=> Acetyl-CoA. Acetaldehyde + CoA + NAD+ <=> Acetyl-CoA + NADH + H+ (R00228, EC 1.2.1.10). Catalysed by acetaldehyde dehydrogenase / alcohol dehydrogenase: adhE (SAA6159_00132).
* 4-Methylcatechol <=> 2-Hydroxy-5-methyl-cis,cis-muconic semialdehyde. 4-Methylcatechol + Oxygen <=> 2-Hydroxy-5-methyl-cis,cis-muconic semialdehyde (R05295, EC 1.13.11.2). Catalysed by catechol 2,3-dioxygenase: SAA6159_01045, SAA6159_02418.
* 2-Hydroxy-5-methyl-cis,cis-muconate <=> 2-Oxo-5-methyl-cis-muconate (R05389, EC 5.3.2.6). Catalysed by 4-oxalocrotonate tautomerase: SAA6159_01228.
* Oxaloacetate + Acetyl-CoA <=> Citrate. Citrate + CoA <=> Acetyl-CoA + H2O + Oxaloacetate (R00351, EC 2.3.3.1). Catalysed by citrate synthase: SAA6159_01619.
* Isocitrate <=> Oxalosuccinate. Isocitrate + NADP+ <=> Oxalosuccinate + NADPH + H+ (R01899, EC 1.1.1.42). Catalysed by isocitrate dehydrogenase: icd.
* Oxalosuccinate <=> 2-Oxoglutarate. Oxalosuccinate <=> 2-Oxoglutarate + CO2 (R00268, EC 1.1.1.42). Catalysed by isocitrate dehydrogenase: icd.
* 2-Oxoglutarate <=> L-Glutamate. L-Glutamate + NADP+ + H2O <=> 2-Oxoglutarate + Ammonia + NADPH + H+ (R00248, EC 1.4.1.13). Catalysed by glutamate synthase (NADPH) large chain: gltB (SAA6159_00421); glutamate synthase (NADPH) small chain: SAA6159_00422.
* Glutaryl-CoA <=> Crotonoyl-CoA. Glutaryl-CoA + Electron-transferring flavoprotein <=> Crotonoyl-CoA + Reduced electron-transferring flavoprotein + CO2 (R02488, EC 1.3.8.6). Catalysed by glutaryl-CoA dehydrogenase: SAA6159_00207.
* Glycine <=> L-Serine. 5,10-Methylenetetrahydrofolate + Glycine + H2O <=> Tetrahydrofolate + L-Serine (R00945, EC 2.1.2.1). Catalysed by glycine hydroxymethyltransferase: SAA6159_02027.
* Hydroxypyruvate <=> D-Glycerate. D-Glycerate + NAD+ <=> Hydroxypyruvate + NADH + H+ (R01388, EC 1.1.1.26). Catalysed by glyoxylate reductase: SAA6159_00789.
* D-Glycerate <=> 2-Phospho-D-glycerate. D-Glycerate + ATP <=> 2-Phospho-D-glycerate + ADP (R08572, EC 2.7.1.165). Catalysed by glycerate 2-kinase: SAA6159_00697, SAA6159_02330.
* 2-Phospho-D-glycerate <=> Phosphoenolpyruvate. 2-Phospho-D-glycerate <=> Phosphoenolpyruvate + H2O (R00658, EC 4.2.1.11). Catalysed by enolase 1/2/3: eno (SAA6159_00733).
* 3-Oxoadipyl-CoA <=> Succinyl-CoA. Succinyl-CoA + Acetyl-CoA <=> CoA + 3-Oxoadipyl-CoA (R00829, EC 2.3.1.16). Catalysed by acetyl-CoA acyltransferase: SAA6159_00205.
* Acetate <=> Acetyl-CoA. ATP + Acetate + CoA <=> AMP + Diphosphate + Acetyl-CoA (R00235, EC 6.2.1.1). Catalysed by acetyl-CoA synthetase: acsA (SAA6159_01656), SAA6159_02505.
* Formate + Tetrahydrofolate <=> 10-Formyltetrahydrofolate. Tetrahydrofolate + Formate + ATP <=> ADP + Orthophosphate + 10-Formyltetrahydrofolate (R00943, EC 6.3.4.3). Catalysed by formate--tetrahydrofolate ligase: SAA6159_01655.
* 10-Formyltetrahydrofolate <=> 5,10-Methenyltetrahydrofolate. 5,10-Methenyltetrahydrofolate + H2O <=> 10-Formyltetrahydrofolate + H+ (R01655, EC 3.5.4.9). Catalysed by methylenetetrahydrofolate dehydrogenase (NADP+) / methenyltetrahydrofolate cyclohydrolase: folD (SAA6159_00919).
* 5,10-Methenyltetrahydrofolate <=> 5,10-Methylenetetrahydrofolate. 5,10-Methylenetetrahydrofolate + NADP+ <=> 5,10-Methenyltetrahydrofolate + NADPH (R01220, EC 1.5.1.5). Catalysed by methylenetetrahydrofolate dehydrogenase (NADP+) / methenyltetrahydrofolate cyclohydrolase: folD.
* 5,10-Methylenetetrahydrofolate <=> 5-Methyltetrahydrofolate. 5-Methyltetrahydrofolate + NAD+ <=> 5,10-Methylenetetrahydrofolate + NADH + H+ (R07168, EC 1.5.1.54). Catalysed by methionine synthase / methylenetetrahydrofolate reductase (NADH): SAA6159_00331.
* L-Aspartate <=> 4-Phospho-L-aspartate. ATP + L-Aspartate <=> ADP + 4-Phospho-L-aspartate (R00480, EC 2.7.2.4). Catalysed by aspartate kinase: SAA6159_01194, SAA6159_01259.
* 4-Phospho-L-aspartate <=> L-Aspartate 4-semialdehyde. L-Aspartate 4-semialdehyde + Orthophosphate + NADP+ <=> 4-Phospho-L-aspartate + NADPH + H+ (R02291, EC 1.2.1.11). Catalysed by aspartate-semialdehyde dehydrogenase: SAA6159_01260.
* Ascorbate <=> L-Ascorbate 6-phosphate. Protein N(pi)-phospho-L-histidine + Ascorbate <=> Protein histidine + L-Ascorbate 6-phosphate (R07671, EC 2.7.1.194). Catalysed by ascorbate PTS system EIIA or EIIAB component: SAA6159_00306; ascorbate PTS system EIIB component: SAA6159_00305; ascorbate PTS system EIIC component: SAA6159_00304.
* Oxaloacetate <=> Phosphoenolpyruvate. ATP + Oxaloacetate <=> ADP + Phosphoenolpyruvate + CO2 (R00341, EC 4.1.1.49). Catalysed by phosphoenolpyruvate carboxykinase (ATP): pckA (SAA6159_01709).
* Sulfite <=> Hydrogen sulfide. Hydrogen sulfide + 3 NADP+ + 3 H2O <=> Sulfite + 3 NADPH + 3 H+ (R00858, EC 1.8.1.2). Catalysed by sulfite reductase (NADPH) flavoprotein alpha-component: SAA6159_02516.
* Nitrate <=> Nitrite. Nitrate + Hydroquinone <=> Nitrite + Quinone + H2O (R09497, EC 1.7.5.1). Catalysed by nitrate reductase / nitrite oxidoreductase, alpha subunit: SAA6159_02298; nitrate reductase / nitrite oxidoreductase, beta subunit: narH; nitrate reductase gamma subunit: narI.
* Thiosulfate <=> Tetrathionate. 2 Thiosulfate + Decylubiquinone <=> Tetrathionate + Decylubiquinol (R07177, EC 1.8.5.2). Catalysed by thiosulfate dehydrogenase (quinone) large subunit: SAA6159_00662.
* (Z)-But-2-ene-1,2,3-tricarboxylate <=> (2S,3R)-3-Hydroxybutane-1,2,3-tricarboxylate. (2S,3R)-3-Hydroxybutane-1,2,3-tricarboxylate <=> (Z)-But-2-ene-1,2,3-tricarboxylate + H2O (R04425, EC 4.2.1.99). Catalysed by aconitate hydratase A / 2-methylisocitrate dehydratase: acnA.
* (S)-Malate <=> Oxaloacetate. (S)-Malate + Quinone <=> Oxaloacetate + Hydroquinone (R00361, EC 1.1.5.4). Catalysed by malate dehydrogenase (quinone): mqo (SAA6159_02269), lqo (SAA6159_02503).
* Nitric oxide <=> Nitrous oxide. 2 Nitric oxide + 2 Ferrocytochrome c + 2 H+ <=> Nitrous oxide + 2 Ferricytochrome c + H2O (R00294, EC 1.7.2.5). Catalysed by nitric oxide reductase subunit B: SAA6159_00241.
* Acetaldehyde <=> Acetate. Acetaldehyde + NAD+ + H2O <=> Acetate + NADH + H+ (R00710, EC 1.2.1.3). Catalysed by aldehyde dehydrogenase (NAD+): SAA6159_00151, SAA6159_02036.
* Glycolate <=> Glyoxylate. Glycolate + NAD+ <=> Glyoxylate + NADH + H+ (R00717, EC 1.1.1.26). Catalysed by glyoxylate reductase: SAA6159_00789.
* Pyruvate <=> Phosphoenolpyruvate. ATP + Pyruvate <=> ADP + Phosphoenolpyruvate (R00200, EC 2.7.1.40). Catalysed by pyruvate kinase: pyk (SAA6159_01621).
* Pyruvate <=> Acetyl-CoA. Pyruvate + CoA + NAD+ <=> Acetyl-CoA + CO2 + NADH + H+ (R00209, EC 1.2.1.104). Catalysed by pyruvate dehydrogenase E1 component subunit alpha: pdhA (SAA6159_00949); pyruvate dehydrogenase E1 component subunit beta: SAA6159_00950; dihydrolipoyl dehydrogenase: lpdA (SAA6159_00952), lpdA (SAA6159_01454); pyruvate dehydrogenase E2 component (dihydrolipoyllysine-residue acetyltransferase): SAA6159_00951.
* Pyruvate <=> Acetyl-CoA. Acetyl-CoA + Formate <=> CoA + Pyruvate (R00212, EC 2.3.1.54). Catalysed by formate C-acetyltransferase: pflB (SAA6159_00200).
* L-Glutamate <=> L-Glutamine. 2 L-Glutamate + NADP+ <=> L-Glutamine + 2-Oxoglutarate + NADPH + H+ (R00114, EC 1.4.1.13). Catalysed by glutamate synthase (NADPH) large chain: gltB; glutamate synthase (NADPH) small chain: SAA6159_00422.
* L-Glutamate <=> 2-Oxoglutarate. L-Glutamate + NAD+ + H2O <=> 2-Oxoglutarate + Ammonia + NADH + H+ (R00243, EC 1.4.1.2). Catalysed by glutamate dehydrogenase: SAA6159_00817.
* 2-Oxoglutarate <=> Succinyl-CoA. 2-Oxoglutarate + CoA + NAD+ <=> Succinyl-CoA + CO2 + NADH + H+ (R08549, EC 1.2.1.105). Catalysed by 2-oxoglutarate dehydrogenase E1 component: SAA6159_01280; dihydrolipoyl dehydrogenase: lpdA; 2-oxoglutarate dehydrogenase E2 component (dihydrolipoamide succinyltransferase): sucB (SAA6159_01279).
* 4-Aminobutanoate <=> Succinate semialdehyde. 4-Aminobutanoate + 2-Oxoglutarate <=> Succinate semialdehyde + L-Glutamate (R01648, EC 2.6.1.19). Catalysed by 4-aminobutyrate aminotransferase: SAA6159_02500.
* L-Glutamyl-tRNA(Glu) <=> (S)-4-Amino-5-oxopentanoate. L-Glutamyl-tRNA(Glu) + NADPH + H+ <=> (S)-4-Amino-5-oxopentanoate + tRNA(Glu) + NADP+ (R04109, EC 1.2.1.70). Catalysed by glutamyl-tRNA reductase: hemA (SAA6159_01597).
* (S)-4-Amino-5-oxopentanoate <=> 5-Aminolevulinate. 5-Aminolevulinate <=> (S)-4-Amino-5-oxopentanoate (R02272, EC 5.4.3.8). Catalysed by glutamate-1-semialdehyde 2,1-aminomutase: hemL (SAA6159_01592), SAA6159_01795.
* 5-Aminolevulinate <=> Porphobilinogen. 2 5-Aminolevulinate <=> Porphobilinogen + 2 H2O (R00036, EC 4.2.1.24). Catalysed by porphobilinogen synthase: hemB (SAA6159_01593).
* Porphobilinogen <=> Hydroxymethylbilane. 4 Porphobilinogen + H2O <=> Hydroxymethylbilane + 4 Ammonia (R00084, EC 2.5.1.61). Catalysed by hydroxymethylbilane synthase: hemC (SAA6159_01595).
* Hydroxymethylbilane <=> Uroporphyrinogen III. Hydroxymethylbilane <=> Uroporphyrinogen III + H2O (R03165, EC 4.2.1.75). Catalysed by uroporphyrinogen-III synthase: SAA6159_01594.
* Uroporphyrinogen III <=> Precorrin 2. 2 S-Adenosyl-L-methionine + Uroporphyrinogen III <=> 2 S-Adenosyl-L-homocysteine + Precorrin 2 (R03194, EC 2.1.1.107). Catalysed by uroporphyrin-III C-methyltransferase: cobA (SAA6159_02299).
* 3-Phospho-D-glycerate <=> 3-Phosphonooxypyruvate. 3-Phospho-D-glycerate + NAD+ <=> 3-Phosphonooxypyruvate + NADH + H+ (R01513, EC 1.1.1.95). Catalysed by D-3-phosphoglycerate dehydrogenase / 2-oxoglutarate reductase: serA (SAA6159_01647).
* D-Ribose 5-phosphate <=> 5-Phospho-alpha-D-ribose 1-diphosphate. ATP + D-Ribose 5-phosphate <=> AMP + 5-Phospho-alpha-D-ribose 1-diphosphate (R01049, EC 2.7.6.1). Catalysed by ribose-phosphate pyrophosphokinase: SAA6159_00451.
* D-Lysine <=> 6-Amino-2-oxohexanoate. D-Lysine + 2-Oxo acid <=> 6-Amino-2-oxohexanoate + D-Amino acid (R02851, EC 2.6.1.21). Catalysed by D-alanine transaminase: dat (SAA6159_01673).
* L-Serine <=> O-Acetyl-L-serine. L-Serine + Acetyl-CoA <=> O-Acetyl-L-serine + CoA (R00586, EC 2.3.1.30). Catalysed by serine O-acetyltransferase: cysE (SAA6159_00482).
* Hydrogen sulfide + O-Acetyl-L-serine <=> Acetate + L-Cysteine. O-Acetyl-L-serine + Hydrogen sulfide <=> L-Cysteine + Acetate (R00897, EC 2.5.1.47). Catalysed by cysteine synthase: cysK (SAA6159_00464).
* L-Serine <=> 5,10-Methylenetetrahydromethanopterin. L-Serine + 5,6,7,8-Tetrahydromethanopterin <=> 5,10-Methylenetetrahydromethanopterin + Glycine + H2O (R09099, EC 2.1.2.1). Catalysed by glycine hydroxymethyltransferase: SAA6159_02027.
* 2-Phospho-D-glycerate <=> 3-Phospho-D-glycerate (R01518, EC 5.4.2.11, 5.4.2.12). Catalysed by 2,3-bisphosphoglycerate-dependent phosphoglycerate mutase: SAA6159_00350, SAA6159_02317; 2,3-bisphosphoglycerate-independent phosphoglycerate mutase: gpmI (SAA6159_00732).
* alpha-D-Glucose 6-phosphate <=> beta-D-Fructose 6-phosphate (R02740, EC 5.3.1.9). Catalysed by glucose-6-phosphate isomerase: SAA6159_00821.
* Formate <=> CO2. Formate + NAD+ <=> H+ + CO2 + NADH (R00519, EC 1.17.1.9). Catalysed by formate dehydrogenase major subunit: fdhF (SAA6159_02213).
* 2,3-Dihydroxytoluene <=> 2-Hydroxy-6-keto-2,4-heptadienoate. 2,3-Dihydroxytoluene + Oxygen <=> 2-Hydroxy-6-keto-2,4-heptadienoate (R04089, EC 1.13.11.2). Catalysed by catechol 2,3-dioxygenase: SAA6159_01045, SAA6159_02418.
* D-Gluconic acid <=> 6-Phospho-D-gluconate. ATP + D-Gluconic acid <=> ADP + 6-Phospho-D-gluconate (R01737, EC 2.7.1.12). Catalysed by gluconokinase: gntK (SAA6159_02400).
* L-Aspartate 4-semialdehyde <=> (2S,4S)-4-Hydroxy-2,3,4,5-tetrahydrodipicolinate. L-Aspartate 4-semialdehyde + Pyruvate <=> (2S,4S)-4-Hydroxy-2,3,4,5-tetrahydrodipicolinate + H2O (R10147, EC 4.3.3.7). Catalysed by 4-hydroxy-tetrahydrodipicolinate synthase: dapA (SAA6159_01261).
* 3-Hydroxypimeloyl-CoA <=> 3-Oxopimeloyl-CoA. 3-Hydroxypimeloyl-CoA + NAD+ <=> 3-Oxopimeloyl-CoA + NADH + H+ (R05305, EC 1.1.1.35). Catalysed by 3-hydroxyacyl-CoA dehydrogenase: SAA6159_00206.
* 3-Oxopimeloyl-CoA <=> Glutaryl-CoA. 3-Oxopimeloyl-CoA + CoA <=> Glutaryl-CoA + Acetyl-CoA (R05586, EC 2.3.1.16). Catalysed by acetyl-CoA acyltransferase: SAA6159_00205.
* Urea <=> HCO3- + Ammonia. Urea + 2 H2O <=> HCO3- + 2 Ammonia (R13420, EC 3.5.1.5). Catalysed by urease subunit alpha: ureC (SAA6159_02194); urease subunit beta: SAA6159_02193; urease subunit gamma: SAA6159_02192.
* Ammonia <=> L-Glutamine. ATP + L-Glutamate + Ammonia <=> ADP + Orthophosphate + L-Glutamine (R00253, EC 6.3.1.2). Catalysed by glutamine synthetase: glnA (SAA6159_01163).
* 3'-Phosphoadenylyl sulfate <=> Adenylyl sulfate. 3'-Phosphoadenylyl sulfate + H2O <=> Adenylyl sulfate + Orthophosphate (R00508, EC 3.1.3.7). Catalysed by bifunctional oligoribonuclease and PAP phosphatase NrnA: pde2 (SAA6159_01627).
* O-Succinyl-L-homoserine + Hydrogen sulfide <=> L-Homocysteine + Succinate (R01288, EC 2.5.1.48). Catalysed by cystathionine gamma-synthase: SAA6159_00333.
* Carbamoyl phosphate <=> Ammonia + CO2. ATP + Ammonia + HCO3- <=> ADP + Carbamoyl phosphate + H2O (R00150, EC 2.7.2.2). Catalysed by carbamate kinase: arcC (SAA6159_01020), arcC (SAA6159_02528).
* D-Glucose 1-phosphate <=> UDP-glucose. UTP + D-Glucose 1-phosphate <=> Diphosphate + UDP-glucose (R00289, EC 2.7.7.9). Catalysed by UTP--glucose-1-phosphate uridylyltransferase: galU (SAA6159_02394).
* (R)-Lactate <=> Pyruvate. (R)-Lactate + NAD+ <=> Pyruvate + NADH + H+ (R00704, EC 1.1.1.28). Catalysed by D-lactate dehydrogenase: SAA6159_02420, SAA6159_02455.
* Ethanol <=> Acetaldehyde. Ethanol + NAD+ <=> Acetaldehyde + NADH + H+ (R00754, EC 1.1.1.1). Catalysed by acetaldehyde dehydrogenase / alcohol dehydrogenase: adhE; alcohol dehydrogenase, propanol-preferring: adhP (SAA6159_00562).
* D-Fructose 1-phosphate <=> Glycerone phosphate. D-Fructose 1-phosphate <=> Glycerone phosphate + D-Glyceraldehyde (R02568, EC 4.1.2.13). Catalysed by fructose-bisphosphate aldolase, class I: SAA6159_02502; fructose-bisphosphate aldolase, class II: SAA6159_02039.
* alpha-D-Glucose <=> beta-D-Glucose (R01602, EC 5.1.3.3). Catalysed by aldose 1-epimerase: SAA6159_02242.
* beta-D-Glucose <=> beta-D-Glucose 6-phosphate. ATP + beta-D-Glucose <=> ADP + beta-D-Glucose 6-phosphate (R01600, EC 2.7.1.2). Catalysed by glucokinase: SAA6159_01482.
* alpha-D-Glucose <=> alpha-D-Glucose 6-phosphate. ATP + alpha-D-Glucose <=> ADP + alpha-D-Glucose 6-phosphate (R01786, EC 2.7.1.2). Catalysed by glucokinase: SAA6159_01482.
* D-Glucose 1-phosphate <=> alpha-D-Glucose 6-phosphate (R00959, EC 5.4.2.2). Catalysed by phosphoglucomutase: SAA6159_02385.
* Butanal <=> Butanoyl-CoA. Butanal + CoA + NAD+ <=> Butanoyl-CoA + NADH + H+ (R01172, EC 1.2.1.10). Catalysed by acetaldehyde dehydrogenase / alcohol dehydrogenase: adhE.
* Benzoyl phosphate <=> Benzoate. Benzoyl phosphate + H2O <=> Benzoate + Orthophosphate (R01421, EC 3.6.1.7). Catalysed by acylphosphatase: SAA6159_01271.
* L-Homoserine <=> O-Phospho-L-homoserine. ATP + L-Homoserine <=> ADP + O-Phospho-L-homoserine (R01771, EC 2.7.1.39). Catalysed by homoserine kinase: thrB (SAA6159_01197).
* O-Phospho-L-homoserine <=> L-Threonine. O-Phospho-L-homoserine + H2O <=> L-Threonine + Orthophosphate (R01466, EC 4.2.3.1). Catalysed by threonine synthase: thrC (SAA6159_01196).
* L-Threonine <=> Glycine. L-Threonine <=> Glycine + Acetaldehyde (R00751, EC 4.1.2.48). Catalysed by threonine aldolase: SAA6159_01183.
* L-Homoserine <=> L-Aspartate 4-semialdehyde. L-Homoserine + NAD+ <=> L-Aspartate 4-semialdehyde + NADH + H+ (R01773, EC 1.1.1.3). Catalysed by homoserine dehydrogenase: SAA6159_01195.
* L-Homoserine <=> L-Aspartate 4-semialdehyde. L-Homoserine + NADP+ <=> L-Aspartate 4-semialdehyde + NADPH + H+ (R01775, EC 1.1.1.3). Catalysed by homoserine dehydrogenase: SAA6159_01195.
* L-Homoserine <=> O-Succinyl-L-homoserine. Succinyl-CoA + L-Homoserine <=> CoA + O-Succinyl-L-homoserine (R01777, EC 2.3.1.46). Catalysed by homoserine O-acetyltransferase/O-succinyltransferase: SAA6159_00012.
* (S)-Lactate <=> Pyruvate. (S)-Lactate + NAD+ <=> Pyruvate + NADH + H+ (R00703, EC 1.1.1.27). Catalysed by L-lactate dehydrogenase: SAA6159_00218, SAA6159_02498.
* N-Succinyl-LL-2,6-diaminoheptanedioate <=> LL-2,6-Diaminoheptanedioate. N-Succinyl-LL-2,6-diaminoheptanedioate + H2O <=> Succinate + LL-2,6-Diaminoheptanedioate (R02734, EC 3.5.1.18). Catalysed by succinyl-diaminopimelate desuccinylase: sapep (SAA6159_01674), SAA6159_01941.
* meso-2,6-Diaminoheptanedioate <=> L-Lysine. meso-2,6-Diaminoheptanedioate <=> L-Lysine + CO2 (R00451, EC 4.1.1.20). Catalysed by diaminopimelate decarboxylase: lysA (SAA6159_01266).
* D-Fructose <=> D-Fructose 1-phosphate. Protein N(pi)-phospho-L-histidine + D-Fructose <=> Protein histidine + D-Fructose 1-phosphate (R03232, EC 2.7.1.202). Catalysed by fructose PTS system EIIBC or EIIC component: SAA6159_00655.
* 7-Methyl-3-oxo-6-octenoyl-CoA <=> 5-Methylhex-4-enoyl-CoA + Acetyl-CoA. 7-Methyl-3-oxo-6-octenoyl-CoA + CoA <=> 5-Methylhex-4-enoyl-CoA + Acetyl-CoA (R08091, EC 2.3.1.16). Catalysed by acetyl-CoA acyltransferase: SAA6159_00205.
* 5-Methyl-3-oxo-4-hexenoyl-CoA <=> 3-Methylcrotonyl-CoA. 5-Methyl-3-oxo-4-hexenoyl-CoA + CoA <=> 3-Methylcrotonyl-CoA + Acetyl-CoA (R08095, EC 2.3.1.16). Catalysed by acetyl-CoA acyltransferase: SAA6159_00205.
* 2,3,4,5-Tetrahydrodipicolinate <=> (2S,4S)-4-Hydroxy-2,3,4,5-tetrahydrodipicolinate. 2,3,4,5-Tetrahydrodipicolinate + NAD+ + H2O <=> (2S,4S)-4-Hydroxy-2,3,4,5-tetrahydrodipicolinate + NADH + H+ (R04198, EC 1.17.1.8). Catalysed by 4-hydroxy-tetrahydrodipicolinate reductase: dapB (SAA6159_01262).
* 2,3,4,5-Tetrahydrodipicolinate <=> (2S,4S)-4-Hydroxy-2,3,4,5-tetrahydrodipicolinate. 2,3,4,5-Tetrahydrodipicolinate + NADP+ + H2O <=> (2S,4S)-4-Hydroxy-2,3,4,5-tetrahydrodipicolinate + NADPH + H+ (R04199, EC 1.17.1.8). Catalysed by 4-hydroxy-tetrahydrodipicolinate reductase: dapB.
* 3-Sulfocatechol <=> 2-Hydroxymuconate. 3-Sulfocatechol + Oxygen + H2O <=> 2-Hydroxymuconate + Sulfite (R07795, EC 1.13.11.2). Catalysed by catechol 2,3-dioxygenase: SAA6159_01045, SAA6159_02418.
* Chloroacetaldehyde <=> Chloroacetic acid. Chloroacetaldehyde + NAD+ + H2O <=> Chloroacetic acid + NADH + H+ (R05286, EC 1.2.1.3). Catalysed by aldehyde dehydrogenase (NAD+): SAA6159_00151, SAA6159_02036.
* trans-3-Chloro-2-propene-1-ol <=> trans-3-Chloroallyl aldehyde. trans-3-Chloro-2-propene-1-ol + NAD+ <=> trans-3-Chloroallyl aldehyde + NADH + H+ (R05233, EC 1.1.1.1). Catalysed by acetaldehyde dehydrogenase / alcohol dehydrogenase: adhE; alcohol dehydrogenase, propanol-preferring: adhP.
* trans-3-Chloroallyl aldehyde <=> trans-3-Chloroacrylic acid. trans-3-Chloroallyl aldehyde + H2O <=> trans-3-Chloroacrylic acid + 2 H+ (R05237, EC 1.2.1.3). Catalysed by aldehyde dehydrogenase (NAD+): SAA6159_00151, SAA6159_02036.
* cis-3-Chloro-2-propene-1-ol <=> cis-3-Chloroallyl aldehyde. cis-3-Chloro-2-propene-1-ol + NAD+ <=> cis-3-Chloroallyl aldehyde + NADH + H+ (R05234, EC 1.1.1.1). Catalysed by acetaldehyde dehydrogenase / alcohol dehydrogenase: adhE; alcohol dehydrogenase, propanol-preferring: adhP.
* cis-3-Chloroallyl aldehyde <=> cis-3-Chloroacrylic acid. cis-3-Chloroallyl aldehyde + H2O <=> cis-3-Chloroacrylic acid + 2 H+ (R05238, EC 1.2.1.3). Catalysed by aldehyde dehydrogenase (NAD+): SAA6159_00151, SAA6159_02036.
* 3-Vinylcatechol <=> 2-Hydroxy-6-oxoocta-2,4,7-trienoate. 3-Vinylcatechol + Oxygen <=> 2-Hydroxy-6-oxoocta-2,4,7-trienoate (R05404, EC 1.13.11.2). Catalysed by catechol 2,3-dioxygenase: SAA6159_01045, SAA6159_02418.
* Benzoylacetyl-CoA <=> Benzoyl-CoA. Benzoylacetyl-CoA + CoA <=> Benzoyl-CoA + Acetyl-CoA (R05506, EC 2.3.1.16). Catalysed by acetyl-CoA acyltransferase: SAA6159_00205.
* 4-Chlorocatechol <=> 5-Chloro-2-hydroxymuconic semialdehyde. 4-Chlorocatechol + Oxygen <=> 5-Chloro-2-hydroxymuconic semialdehyde (R05406, EC 1.13.11.2). Catalysed by catechol 2,3-dioxygenase: SAA6159_01045, SAA6159_02418.
* Lactoyl-CoA <=> (S)-Lactate. Lactoyl-CoA + Acetate <=> (S)-Lactate + Acetyl-CoA (R05508, EC 2.8.3.1). Catalysed by propionate CoA-transferase: SAA6159_00209.
* 1-Hydroxymethylnaphthalene <=> 1-Naphthaldehyde. 1-Hydroxymethylnaphthalene + NAD+ <=> 1-Naphthaldehyde + NADH + H+ (R06917, EC 1.1.1.1). Catalysed by acetaldehyde dehydrogenase / alcohol dehydrogenase: adhE; alcohol dehydrogenase, propanol-preferring: adhP.
* (2-Naphthyl)methanol <=> 2-Naphthaldehyde. (2-Naphthyl)methanol + NAD+ <=> 2-Naphthaldehyde + NADH + H+ (R06927, EC 1.1.1.1). Catalysed by acetaldehyde dehydrogenase / alcohol dehydrogenase: adhE; alcohol dehydrogenase, propanol-preferring: adhP.
* (R)-Lactate <=> Methylglyoxal. (R)-Lactate <=> Methylglyoxal + H2O (R09796, EC 4.2.1.130). Catalysed by D-lactate dehydratase / protein deglycase: hchA (SAA6159_00505).
* Methanesulfonic acid <=> Sulfite. Methanesulfonic acid + Reduced FMN + Oxygen <=> FMN + Sulfite + H2O + Formaldehyde (R10206, EC 1.14.14.34, 1.14.14.5). Catalysed by FMN reductase: SAA6159_00314.
* 3,24-Dioxocholest-4-en-26-oyl-CoA <=> 3-Oxochol-4-en-24-oyl-CoA. 3,24-Dioxocholest-4-en-26-oyl-CoA + CoA <=> 3-Oxochol-4-en-24-oyl-CoA + Propanoyl-CoA (R13467, EC 2.3.1.16). Catalysed by acetyl-CoA acyltransferase: SAA6159_00205.
* 3,22-Dioxochol-4-en-24-oyl-CoA <=> 3-Oxopregnene-20-carboxyl-CoA. 3,22-Dioxochol-4-en-24-oyl-CoA + CoA <=> 3-Oxopregnene-20-carboxyl-CoA + Acetyl-CoA (R13471, EC 2.3.1.16). Catalysed by acetyl-CoA acyltransferase: SAA6159_00205.
* 3-[(3aS,4S,5R,7aS)-5-Hydroxy-7a-methyl-1-oxooctahydro-1H-inden-4-yl]-3-oxopropanoyl-CoA <=> (3aS,4S,5R,7aS)-5-Hydroxy-7a-methyl-1-oxooctahydro-1H-indene-4-carboxyl-CoA + Acetyl-CoA. 3-[(3aS,4S,5R,7aS)-5-Hydroxy-7a-methyl-1-oxooctahydro-1H-inden-4-yl]-3-oxopropanoyl-CoA + CoA <=> (3aS,4S,5R,7aS)-5-Hydroxy-7a-methyl-1-oxooctahydro-1H-indene-4-carboxyl-CoA + Acetyl-CoA (R13479, EC 2.3.1.16). Catalysed by acetyl-CoA acyltransferase: SAA6159_00205.
* 9-Carboxy-6-methyl-3,7-dioxononanoyl-CoA <=> 7-Carboxy-4-methyl-5-oxoheptanoyl-CoA. 9-Carboxy-6-methyl-3,7-dioxononanoyl-CoA + CoA <=> 7-Carboxy-4-methyl-5-oxoheptanoyl-CoA + Acetyl-CoA (R13483, EC 2.3.1.16). Catalysed by acetyl-CoA acyltransferase: SAA6159_00205.

## Modules complete in this genome
* Formaldehyde assimilation, ribulose monophosphate pathway (M00345)
* Pentose phosphate pathway (Pentose phosphate cycle) (M00004)
* Pentose phosphate pathway, oxidative phase, glucose-6P => ribulose-5P (M00006)
* Pentose phosphate pathway, non-oxidative phase, fructose-6P => ribose-5P (M00007)
* Phosphate acetyltransferase-acetate kinase pathway, acetyl-CoA => acetate (M00579)
* Pentose phosphate pathway, archaea, fructose-6P => ribose-5P (M00580)

## Related pathways
* Glycolysis / Gluconeogenesis; Citrate cycle (TCA cycle); Pentose phosphate pathway; Fructose and mannose metabolism; Ascorbate and aldarate metabolism; Purine metabolism; Glycine, serine and threonine metabolism; Lysine biosynthesis; Lysine degradation; Tyrosine metabolism; Phenylalanine metabolism; Benzoate degradation; Inositol phosphate metabolism; Pyruvate metabolism; Xylene degradation; Chloroalkane and chloroalkene degradation; Naphthalene degradation; Glyoxylate and dicarboxylate metabolism; Styrene degradation; Methane metabolism; Carbon fixation by Calvin cycle; Other carbon fixation pathways; Vitamin B6 metabolism; Nicotinate and nicotinamide metabolism; Pinene, camphor and geraniol degradation; Nitrogen metabolism; Sulfur metabolism
